Cationic antimicrobial peptide (CAMP) resistance - Streptococcus pneumoniae ST556 (serotype 19F)
KEGG pathway snd01503
Organism: Streptococcus pneumoniae ST556 (serotype 19F) (Prokaryotes > Bacteria > Bacilli > Streptococcus)
Genes are placed on KEGG's reference pathway by orthology. The organism may not use every step.
Class: Human Diseases > Drug resistance: antimicrobial

[Interactions and regulation (reference wiring, genes placed by orthology)]
MYY_2093 [dltD] binds MYY_2095 [dltB].
MYY_2094 [dltC] binds D-Alanine.

[Genes]
MYY_2162: serine protease [K04771; EC 3.4.21.107]
MYY_0803: peptidylprolyl isomerase [K03767; EC 5.2.1.8]
MYY_2096: alanine-phosphoribitol ligase [K03367; EC 6.1.1.13]
MYY_2095: hypothetical protein [K03739]
MYY_2094: alanine-phosphoribitol ligase [K14188; EC 6.1.1.13]
MYY_2093: L-fuculose phosphate aldolase [K03740]
